aliphatic glucosinolate biosynthesis, side chain elongation cycle in an organism or community that the file does not name
Subsystem of filtered-Reactions.tbl (DriesClose/Validation-PaRMMoSaHN), a genome-scale metabolic model of an organism or community that the file does not name. It holds 3 reactions and 1 gene.

1. (2R,3S)-3-methylmalate:NAD+ oxidoreductase, EC 1.1.1.85
   NAD + D-erythro-3-Methylmalate => CO2 + NADH + 2-Oxobutyrate  (cytosol)
   Genes: MAHDIM_06870
   KEGG R00994; MetaNetX MNXR106779

2. 3-Isopropylmalate:NAD+ oxidoreductase, EC 1.1.1.85
   NAD + 3-Isopropylmalate <=> H+ + NADH + 2-isopropyl-3-oxosuccinate  (cytosol)
   Genes: MAHDIM_06870
   KEGG R04426; MetaNetX MNXR100878

3. 3-isopropylmalate dehydrogenase, EC 1.1.1.85
   NAD + 3-Isopropylmalate => CO2 + NADH + 4MOP  (cytosol)
   Genes: MAHDIM_06870
   KEGG R10052; MetaNetX MNXR113436